EhellemATCC50504 (maureencarey/paradigm): Folate Metabolism
Organism: an organism or community that the file does not name
5 reactions and 6 genes.
The model file names no subsystems; reactions are grouped by the subsystem or pathway that their identifiers have in BiGG, VMH, KEGG or MetaCyc, so a group may be only a fragment of its pathway.

reaction | equation | compartment | EC | gene rule | PMID
Tetrahydrofolate aminomethyltransferase | H2O + 5,10-Methenyltetrahydrofolate => 5-Formyltetrahydrofolate + H+ | cytosol | 2.1.2.10 | EHEL_010060-t26_1-p1 or EHEL_011330-t26_1-p1 | -
TetrahydrofolateL glutamate gamma ligase  ADP forming | ATP + L-Glutamate + 5,6,7,8-Tetrahydrofolate => ADP + H+ + Phosphate + Tetrahydrofolyl Glu 2 | cytosol | 6.3.2.17 | EHEL_050070-t26_1-p1 or EHEL_061620-t26_1-p1 | -
Folate reductase | Folate + NADPH => 7,8-Dihydrofolate + NADP+ | cytosol | 1.5.1.3 | EHEL_010040-t26_1-p1 | -
2-amino-4-hydroxy-6-hydroxymethyldihydropteridine diphosphokinase | 2 Amino 4 hydroxy 6 hydroxymethyl 7 8 dihydropteridine + ATP => 2 Amino 4 hydroxy 6 hydroxymethyl 7 8 dihydropteridine diphosphate C7H8N5O8P2 + AMP + H+ | cytosol | - | - | -
Dihydropteroate synthase | 2 Amino 4 hydroxy 6 hydroxymethyl 7 8 dihydropteridine diphosphate C7H8N5O8P2 + 4-Aminobenzoate => Dihydropteroate + Diphosphate | cytosol | 2.5.1.15 | EHEL_050080-t26_1-p1 | -

Genes: EHEL_010060-t26_1-p1, EHEL_011330-t26_1-p1, EHEL_050070-t26_1-p1, EHEL_061620-t26_1-p1, EHEL_050080-t26_1-p1, EHEL_010040-t26_1-p1